ecMouseGEM_batch (ecModels, model): Fatty acid oxidation (part 6 of 9)
Organism: an organism that the file does not name
1507 reactions and 71 genes.

reaction | equation | compartment | EC | gene rule | PMID
Fatty Acid Beta Oxidation (C16:3->C16:4), Peroxisomal (No1) | O2 [peroxisome] + 4,7,10-Hexadecatrienoyl Coenzyme A [peroxisome] + 8.0051e-05 prot_Q9R0H0 [cytosol] → H2O2 [peroxisome] + 2,4,7,10-Hexadecatetraenoyl Coenzyme A [peroxisome] | several | - | Acox1 | -
Fatty Acid Beta Oxidation (C16:4->C16:3), Peroxisomal (No1) | H+ [peroxisome] + NADPH [peroxisome] + 2,4,7,10-Hexadecatetraenoyl Coenzyme A [peroxisome] + 0.0017361 prot_Q9WV68 [cytosol] → NADP+ [peroxisome] + 3,7,10-Hexadecatrienoyl Coenzyme A [peroxisome] | several | - | Decr2 | -
Isomerization (C16:3), Peroxisomal (arm) | 3,7,10-Hexadecatrienoyl Coenzyme A → pmet_MA-R05235 | peroxisome | - | Eci2 or Ehhadh | -
Isomerization (C16:3), Peroxisomal (No1) | 5.144e-07 prot_Q9WUR2 [cytosol] + pmet_MA-R05235 [peroxisome] → 2,7,10-Hexadecatrienoyl Coenzyme A [peroxisome] | several | - | Eci2 | -
Fatty Acid Beta Oxidation (C16:3->C14:2), Peroxisomal (arm) | CoA + H2O + NAD+ + 2,7,10-Hexadecatrienoyl Coenzyme A → pmet_MA-R05193 | peroxisome | - | (Acaa1a and Ehhadh and Hsd17b4) or (Acaa1b and Ehhadh and Hsd17b4) | -
Fatty Acid Beta Oxidation (C16:3->C14:2), Peroxisomal (No1) | 1.5288e-07 prot_Q9DBM2 [cytosol] + 1.5288e-07 prot_P51660 [cytosol] + 1.5288e-07 prot_Q921H8 [cytosol] + pmet_MA-R05193 [peroxisome] → acetyl-CoA [peroxisome] + H+ [peroxisome] + NADH [peroxisome] + 5,8-Tetradecadienoyl Coenzyme A [peroxisome] | several | - | Acaa1a and Ehhadh and Hsd17b4 | -
Fatty Acid Beta Oxidation (C14:2->C12:2), Peroxisomal (arm) | CoA + H2O + NAD+ + O2 + 5,8-Tetradecadienoyl Coenzyme A → pmet_MA-R05175 | peroxisome | - | (Acaa1a and Acox1 and Ehhadh and Hsd17b4) or (Acaa1b and Acox1 and Ehhadh and Hsd17b4) | -
Fatty Acid Beta Oxidation (C14:2->C12:2), Peroxisomal (No1) | 1.5288e-07 prot_Q9R0H0 [cytosol] + 1.5288e-07 prot_Q9DBM2 [cytosol] + 1.5288e-07 prot_P51660 [cytosol] + 1.5288e-07 prot_Q921H8 [cytosol] + pmet_MA-R05175 [peroxisome] → acetyl-CoA [peroxisome] + H+ [peroxisome] + H2O2 [peroxisome] + NADH [peroxisome] + 3,6-Dodecadienoyl Coenzyme A [peroxisome] | several | - | Acaa1a and Acox1 and Ehhadh and Hsd17b4 | -
Isomerization (C12:2), Peroxisomal (arm) | 3,6-Dodecadienoyl Coenzyme A → pmet_MA-R05081 | peroxisome | - | Eci2 or Ehhadh | -
Isomerization (C12:2), Peroxisomal (No1) | 5.144e-07 prot_Q9WUR2 [cytosol] + pmet_MA-R05081 [peroxisome] → 2,6-Dodecadienoyl Coenzyme A [peroxisome] | several | - | Eci2 | -
Fatty Acid Beta Oxidation (C12:2->C10:1), Peroxisomal (arm) | CoA + H2O + NAD+ + 2,6-Dodecadienoyl Coenzyme A → pmet_MA-R06483 | peroxisome | - | (Acaa1a and Ehhadh and Hsd17b4) or (Acaa1b and Ehhadh and Hsd17b4) | -
Fatty Acid Beta Oxidation (C12:2->C10:1), Peroxisomal (No1) | 1.5288e-07 prot_Q9DBM2 [cytosol] + 1.5288e-07 prot_P51660 [cytosol] + 1.5288e-07 prot_Q921H8 [cytosol] + pmet_MA-R06483 [peroxisome] → 4-cis-decenoyl-CoA [peroxisome] + acetyl-CoA [peroxisome] + H+ [peroxisome] + NADH [peroxisome] | several | - | Acaa1a and Ehhadh and Hsd17b4 | -
RE1519X (arm) | 4-cis-decenoyl-CoA + FAD → pmet_MA-R02818 | peroxisome | - | Acox1 or Acox3 | -
RE1519X (No1) | 8.0051e-05 prot_Q9R0H0 [cytosol] + pmet_MA-R02818 [peroxisome] → 2-trans-4-cis-decadienoyl-CoA [peroxisome] + FADH2 [peroxisome] | several | - | Acox1 | -
Fatty Acid Beta Oxidation (C10:2->C10:1), Peroxisomal (No1) | 2-trans-4-cis-decadienoyl-CoA [peroxisome] + H+ [peroxisome] + NADPH [peroxisome] + 0.0017361 prot_Q9WV68 [cytosol] → NADP+ [peroxisome] + trans-3-decenoyl-CoA [peroxisome] | several | - | Decr2 | -
RE1519X (No2) | 8.0051e-05 prot_Q9EPL9 [cytosol] + pmet_MA-R02818 [peroxisome] → 2-trans-4-cis-decadienoyl-CoA [peroxisome] + FADH2 [peroxisome] | several | - | Acox3 | -
Fatty Acid Beta Oxidation (C10:1->C10:2), Peroxisomal (No1) | 4-cis-decenoyl-CoA [peroxisome] + O2 [peroxisome] + 8.0051e-05 prot_Q9R0H0 [cytosol] → 2-trans-4-cis-decadienoyl-CoA [peroxisome] + H2O2 [peroxisome] | several | - | Acox1 | -
Fatty Acid Beta Oxidation (C12:2->C10:1), Peroxisomal (No2) | 1.5288e-07 prot_Q9DBM2 [cytosol] + 1.5288e-07 prot_P51660 [cytosol] + 1.5288e-07 prot_Q8VCH0 [cytosol] + pmet_MA-R06483 [peroxisome] → 4-cis-decenoyl-CoA [peroxisome] + acetyl-CoA [peroxisome] + H+ [peroxisome] + NADH [peroxisome] | several | - | Acaa1b and Ehhadh and Hsd17b4 | -
Isomerization (C12:2), Peroxisomal (No2) | 4.9017e-08 prot_Q9DBM2 [cytosol] + pmet_MA-R05081 [peroxisome] → 2,6-Dodecadienoyl Coenzyme A [peroxisome] | several | - | Ehhadh | -
Fatty Acid Beta Oxidation (C14:2->C12:2), Peroxisomal (No2) | 1.5288e-07 prot_Q9R0H0 [cytosol] + 1.5288e-07 prot_Q9DBM2 [cytosol] + 1.5288e-07 prot_P51660 [cytosol] + 1.5288e-07 prot_Q8VCH0 [cytosol] + pmet_MA-R05175 [peroxisome] → acetyl-CoA [peroxisome] + H+ [peroxisome] + H2O2 [peroxisome] + NADH [peroxisome] + 3,6-Dodecadienoyl Coenzyme A [peroxisome] | several | - | Acaa1b and Acox1 and Ehhadh and Hsd17b4 | -
Fatty Acid Beta Oxidation (C16:3->C14:2), Peroxisomal (No2) | 1.5288e-07 prot_Q9DBM2 [cytosol] + 1.5288e-07 prot_P51660 [cytosol] + 1.5288e-07 prot_Q8VCH0 [cytosol] + pmet_MA-R05193 [peroxisome] → acetyl-CoA [peroxisome] + H+ [peroxisome] + NADH [peroxisome] + 5,8-Tetradecadienoyl Coenzyme A [peroxisome] | several | - | Acaa1b and Ehhadh and Hsd17b4 | -
Isomerization (C16:3), Peroxisomal (No2) | 4.9017e-08 prot_Q9DBM2 [cytosol] + pmet_MA-R05235 [peroxisome] → 2,7,10-Hexadecatrienoyl Coenzyme A [peroxisome] | several | - | Ehhadh | -
Fatty Acid Beta Oxidation (C18:4->C16:3), Peroxisomal (No2) | 1.5288e-07 prot_Q9DBM2 [cytosol] + 1.5288e-07 prot_P51660 [cytosol] + 1.5288e-07 prot_Q8VCH0 [cytosol] + pmet_MA-R05364 [peroxisome] → acetyl-CoA [peroxisome] + H+ [peroxisome] + NADH [peroxisome] + 4,7,10-Hexadecatrienoyl Coenzyme A [peroxisome] | several | - | Acaa1b and Ehhadh and Hsd17b4 | -
Isomerization (C18:4), Peroxisomal (No2) | 4.9017e-08 prot_Q9DBM2 [cytosol] + pmet_MA-R05368 [peroxisome] → 2,6,9,12-Octadecatetraenoyl Coenzyme A [peroxisome] | several | - | Ehhadh | -
Fatty Acid Beta Oxidation (C20:5->C18:4), Peroxisomal (No2) | 1.5288e-07 prot_Q9DBM2 [cytosol] + 1.5288e-07 prot_P51660 [cytosol] + 1.5288e-07 prot_Q8VCH0 [cytosol] + pmet_MA-R05375 [peroxisome] → acetyl-CoA [peroxisome] + H+ [peroxisome] + NADH [peroxisome] + 3,6,9,12-Octadecatetraenoyl Coenzyme A [peroxisome] | several | - | Acaa1b and Ehhadh and Hsd17b4 | -
Fatty Acid Beta Oxidation (C22:5->C20:4), Peroxisomal (No2) | 1.5288e-07 prot_Q9DBM2 [cytosol] + 1.5288e-07 prot_P51660 [cytosol] + 1.5288e-07 prot_Q8VCH0 [cytosol] + pmet_MA-R05379 [peroxisome] → acetyl-CoA [peroxisome] + H+ [peroxisome] + NADH [peroxisome] + 5,8,11,14-Eicosatetraenoyl Coenzyme A [peroxisome] | several | - | Acaa1b and Ehhadh and Hsd17b4 | -
Isomerization (C22:5), Peroxisomal (No2) | 4.9017e-08 prot_Q9DBM2 [cytosol] + pmet_MA-R05402 [peroxisome] → 2,7,10,13,16-Docosapentenoyl Coenzyme A [peroxisome] | several | - | Ehhadh | -
Beta Oxidation of Long Chain Fatty Acid (No2) | 1.5288e-07 prot_Q9R0H0 [cytosol] + 1.5288e-07 prot_Q9DBM2 [cytosol] + 1.5288e-07 prot_Q8VCH0 [cytosol] + pmet_MA-R00982 [peroxisome] → (4Z,7Z,10Z,13Z,16Z)-docosapentaenoyl-CoA [peroxisome] + acetyl-CoA [peroxisome] + H+ [peroxisome] + H2O2 [peroxisome] + NADH [peroxisome] | several | - | Acaa1b and Acox1 and Ehhadh | -
Beta Oxidation of Long Chain Fatty Acid (No3) | 1.4172e-06 prot_Q9R0H0 [cytosol] + 1.4172e-06 prot_P51660 [cytosol] + 1.4172e-06 prot_Q921H8 [cytosol] + pmet_MA-R00982 [peroxisome] → (4Z,7Z,10Z,13Z,16Z)-docosapentaenoyl-CoA [peroxisome] + acetyl-CoA [peroxisome] + H+ [peroxisome] + H2O2 [peroxisome] + NADH [peroxisome] | several | - | Acaa1a and Acox1 and Hsd17b4 | -
Beta Oxidation of Long Chain Fatty Acid (No4) | 1.4172e-06 prot_Q9R0H0 [cytosol] + 1.4172e-06 prot_P51660 [cytosol] + 1.4172e-06 prot_Q8VCH0 [cytosol] + pmet_MA-R00982 [peroxisome] → (4Z,7Z,10Z,13Z,16Z)-docosapentaenoyl-CoA [peroxisome] + acetyl-CoA [peroxisome] + H+ [peroxisome] + H2O2 [peroxisome] + NADH [peroxisome] | several | - | Acaa1b and Acox1 and Hsd17b4 | -
Beta Oxidation of Long Chain Fatty Acid (arm) | (6Z,9Z,12Z,15Z,18Z,21Z)-tetracosahexaenoyl-CoA + CoA + H2O + NAD+ + O2 → pmet_MA-R01001 | peroxisome | - | (Acaa1a and Acox1 and Ehhadh) or (Acaa1b and Acox1 and Ehhadh) or (Acaa1a and Acox1 and Hsd17b4) or (Acaa1b and Acox1 and Hsd17b4) | -
Beta Oxidation of Long Chain Fatty Acid (No1) | 1.5288e-07 prot_Q9R0H0 [cytosol] + 1.5288e-07 prot_Q9DBM2 [cytosol] + 1.5288e-07 prot_Q921H8 [cytosol] + pmet_MA-R01001 [peroxisome] → (4Z,7Z,10Z,13Z,16Z,19Z)-docosahexaenoyl-CoA [peroxisome] + acetyl-CoA [peroxisome] + H+ [peroxisome] + H2O2 [peroxisome] + NADH [peroxisome] | several | - | Acaa1a and Acox1 and Ehhadh | -
Beta Oxidation of Long Chain Fatty Acid (arm) | (4Z,7Z,10Z,13Z,16Z,19Z)-docosahexaenoyl-CoA + CoA + H2O + NAD+ → pmet_MA-R00972 | peroxisome | - | (Acaa1a and Acox1 and Ehhadh) or (Acaa1b and Acox1 and Ehhadh) or (Acaa1a and Acox1 and Hsd17b4) or (Acaa1b and Acox1 and Hsd17b4) | -
Beta Oxidation of Long Chain Fatty Acid (No1) | 1.5288e-07 prot_Q9R0H0 [cytosol] + 1.5288e-07 prot_Q9DBM2 [cytosol] + 1.5288e-07 prot_Q921H8 [cytosol] + pmet_MA-R00972 [peroxisome] → acetyl-CoA [peroxisome] + H+ [peroxisome] + NADH [peroxisome] + (5Z,8Z,11Z,14Z,17Z)-eicosapentaenoyl-CoA [peroxisome] | several | - | Acaa1a and Acox1 and Ehhadh | -
Beta Oxidation of Long Chain Fatty Acid (No2) | 1.5288e-07 prot_Q9R0H0 [cytosol] + 1.5288e-07 prot_Q9DBM2 [cytosol] + 1.5288e-07 prot_Q8VCH0 [cytosol] + pmet_MA-R00972 [peroxisome] → acetyl-CoA [peroxisome] + H+ [peroxisome] + NADH [peroxisome] + (5Z,8Z,11Z,14Z,17Z)-eicosapentaenoyl-CoA [peroxisome] | several | - | Acaa1b and Acox1 and Ehhadh | -
Beta Oxidation of Long Chain Fatty Acid (No3) | 1.4172e-06 prot_Q9R0H0 [cytosol] + 1.4172e-06 prot_P51660 [cytosol] + 1.4172e-06 prot_Q921H8 [cytosol] + pmet_MA-R00972 [peroxisome] → acetyl-CoA [peroxisome] + H+ [peroxisome] + NADH [peroxisome] + (5Z,8Z,11Z,14Z,17Z)-eicosapentaenoyl-CoA [peroxisome] | several | - | Acaa1a and Acox1 and Hsd17b4 | -
Beta Oxidation of Long Chain Fatty Acid (No4) | 1.4172e-06 prot_Q9R0H0 [cytosol] + 1.4172e-06 prot_P51660 [cytosol] + 1.4172e-06 prot_Q8VCH0 [cytosol] + pmet_MA-R00972 [peroxisome] → acetyl-CoA [peroxisome] + H+ [peroxisome] + NADH [peroxisome] + (5Z,8Z,11Z,14Z,17Z)-eicosapentaenoyl-CoA [peroxisome] | several | - | Acaa1b and Acox1 and Hsd17b4 | -
Beta Oxidation of Long Chain Fatty Acid (No2) | 1.5288e-07 prot_Q9R0H0 [cytosol] + 1.5288e-07 prot_Q9DBM2 [cytosol] + 1.5288e-07 prot_Q8VCH0 [cytosol] + pmet_MA-R01001 [peroxisome] → (4Z,7Z,10Z,13Z,16Z,19Z)-docosahexaenoyl-CoA [peroxisome] + acetyl-CoA [peroxisome] + H+ [peroxisome] + H2O2 [peroxisome] + NADH [peroxisome] | several | - | Acaa1b and Acox1 and Ehhadh | -
Beta Oxidation of Long Chain Fatty Acid (No3) | 1.4172e-06 prot_Q9R0H0 [cytosol] + 1.4172e-06 prot_P51660 [cytosol] + 1.4172e-06 prot_Q921H8 [cytosol] + pmet_MA-R01001 [peroxisome] → (4Z,7Z,10Z,13Z,16Z,19Z)-docosahexaenoyl-CoA [peroxisome] + acetyl-CoA [peroxisome] + H+ [peroxisome] + H2O2 [peroxisome] + NADH [peroxisome] | several | - | Acaa1a and Acox1 and Hsd17b4 | -
Beta Oxidation of Long Chain Fatty Acid (No4) | 1.4172e-06 prot_Q9R0H0 [cytosol] + 1.4172e-06 prot_P51660 [cytosol] + 1.4172e-06 prot_Q8VCH0 [cytosol] + pmet_MA-R01001 [peroxisome] → (4Z,7Z,10Z,13Z,16Z,19Z)-docosahexaenoyl-CoA [peroxisome] + acetyl-CoA [peroxisome] + H+ [peroxisome] + H2O2 [peroxisome] + NADH [peroxisome] | several | - | Acaa1b and Acox1 and Hsd17b4 | -
Beta Oxidation of Long Chain Fatty Acid (arm) | CoA + H2O + hexacosanoyl-CoA + NAD+ + O2 → pmet_MA-R01005 | peroxisome | - | (Acaa1a and Acox1 and Ehhadh) or (Acaa1b and Acox1 and Ehhadh) or (Acaa1a and Acox1 and Hsd17b4) or (Acaa1b and Acox1 and Hsd17b4) | -
Beta Oxidation of Long Chain Fatty Acid (No1) | 1.5288e-07 prot_Q9R0H0 [cytosol] + 1.5288e-07 prot_Q9DBM2 [cytosol] + 1.5288e-07 prot_Q921H8 [cytosol] + pmet_MA-R01005 [peroxisome] → acetyl-CoA [peroxisome] + H+ [peroxisome] + H2O2 [peroxisome] + NADH [peroxisome] + tetracosanoyl-CoA [peroxisome] | several | - | Acaa1a and Acox1 and Ehhadh | -
Beta Oxidation of Long Chain Fatty Acid (arm) | 2 CoA + 2 H2O + 2 NAD+ + 2 O2 + tetracosanoyl-CoA → pmet_MA-R00974 | peroxisome | - | (Acaa1a and Acox1 and Ehhadh) or (Acaa1b and Acox1 and Ehhadh) or (Acaa1a and Acox1 and Hsd17b4) or (Acaa1b and Acox1 and Hsd17b4) | -
Beta Oxidation of Long Chain Fatty Acid (No1) | 3.0575e-07 prot_Q9R0H0 [cytosol] + 3.0575e-07 prot_Q9DBM2 [cytosol] + 3.0575e-07 prot_Q921H8 [cytosol] + pmet_MA-R00974 [peroxisome] → 2 acetyl-CoA [peroxisome] + eicosanoyl-CoA [peroxisome] + 2 H+ [peroxisome] + 2 H2O2 [peroxisome] + 2 NADH [peroxisome] | several | - | Acaa1a and Acox1 and Ehhadh | -
Beta Oxidation of Long Chain Fatty Acid (arm) | CoA + eicosanoyl-CoA + H2O + NAD+ + O2 → pmet_MA-R00872 | peroxisome | - | (Acaa1a and Acox1 and Ehhadh) or (Acaa1b and Acox1 and Ehhadh) or (Acaa1a and Acox1 and Hsd17b4) or (Acaa1b and Acox1 and Hsd17b4) | -
Beta Oxidation of Long Chain Fatty Acid (No1) | 1.5288e-07 prot_Q9R0H0 [cytosol] + 1.5288e-07 prot_Q9DBM2 [cytosol] + 1.5288e-07 prot_Q921H8 [cytosol] + pmet_MA-R00872 [peroxisome] → acetyl-CoA [peroxisome] + H+ [peroxisome] + H2O2 [peroxisome] + NADH [peroxisome] + stearoyl-CoA [peroxisome] | several | - | Acaa1a and Acox1 and Ehhadh | -
Beta Oxidation of Long Chain Fatty Acid (arm) | CoA + H2O + NAD+ + O2 + stearoyl-CoA → pmet_MA-R00777 | peroxisome | - | (Acaa1a and Acox1 and Ehhadh) or (Acaa1b and Acox1 and Ehhadh) or (Acaa1a and Acox1 and Hsd17b4) or (Acaa1b and Acox1 and Hsd17b4) | -
Beta Oxidation of Long Chain Fatty Acid (No1) | 1.5288e-07 prot_Q9R0H0 [cytosol] + 1.5288e-07 prot_Q9DBM2 [cytosol] + 1.5288e-07 prot_Q921H8 [cytosol] + pmet_MA-R00777 [peroxisome] → acetyl-CoA [peroxisome] + H+ [peroxisome] + H2O2 [peroxisome] + NADH [peroxisome] + palmitoyl-CoA [peroxisome] | several | - | Acaa1a and Acox1 and Ehhadh | -
Beta Oxidation of Long Chain Fatty Acid (No2) | 1.5288e-07 prot_Q9R0H0 [cytosol] + 1.5288e-07 prot_Q9DBM2 [cytosol] + 1.5288e-07 prot_Q8VCH0 [cytosol] + pmet_MA-R00777 [peroxisome] → acetyl-CoA [peroxisome] + H+ [peroxisome] + H2O2 [peroxisome] + NADH [peroxisome] + palmitoyl-CoA [peroxisome] | several | - | Acaa1b and Acox1 and Ehhadh | -
Beta Oxidation of Long Chain Fatty Acid (No3) | 1.4172e-06 prot_Q9R0H0 [cytosol] + 1.4172e-06 prot_P51660 [cytosol] + 1.4172e-06 prot_Q921H8 [cytosol] + pmet_MA-R00777 [peroxisome] → acetyl-CoA [peroxisome] + H+ [peroxisome] + H2O2 [peroxisome] + NADH [peroxisome] + palmitoyl-CoA [peroxisome] | several | - | Acaa1a and Acox1 and Hsd17b4 | -
Beta Oxidation of Long Chain Fatty Acid (No4) | 1.4172e-06 prot_Q9R0H0 [cytosol] + 1.4172e-06 prot_P51660 [cytosol] + 1.4172e-06 prot_Q8VCH0 [cytosol] + pmet_MA-R00777 [peroxisome] → acetyl-CoA [peroxisome] + H+ [peroxisome] + H2O2 [peroxisome] + NADH [peroxisome] + palmitoyl-CoA [peroxisome] | several | - | Acaa1b and Acox1 and Hsd17b4 | -
Beta Oxidation of Long Chain Fatty Acid (No2) | 1.5288e-07 prot_Q9R0H0 [cytosol] + 1.5288e-07 prot_Q9DBM2 [cytosol] + 1.5288e-07 prot_Q8VCH0 [cytosol] + pmet_MA-R00872 [peroxisome] → acetyl-CoA [peroxisome] + H+ [peroxisome] + H2O2 [peroxisome] + NADH [peroxisome] + stearoyl-CoA [peroxisome] | several | - | Acaa1b and Acox1 and Ehhadh | -
Beta Oxidation of Long Chain Fatty Acid (No3) | 1.4172e-06 prot_Q9R0H0 [cytosol] + 1.4172e-06 prot_P51660 [cytosol] + 1.4172e-06 prot_Q921H8 [cytosol] + pmet_MA-R00872 [peroxisome] → acetyl-CoA [peroxisome] + H+ [peroxisome] + H2O2 [peroxisome] + NADH [peroxisome] + stearoyl-CoA [peroxisome] | several | - | Acaa1a and Acox1 and Hsd17b4 | -
Beta Oxidation of Long Chain Fatty Acid (No4) | 1.4172e-06 prot_Q9R0H0 [cytosol] + 1.4172e-06 prot_P51660 [cytosol] + 1.4172e-06 prot_Q8VCH0 [cytosol] + pmet_MA-R00872 [peroxisome] → acetyl-CoA [peroxisome] + H+ [peroxisome] + H2O2 [peroxisome] + NADH [peroxisome] + stearoyl-CoA [peroxisome] | several | - | Acaa1b and Acox1 and Hsd17b4 | -
Beta Oxidation of Long Chain Fatty Acid (No2) | 3.0575e-07 prot_Q9R0H0 [cytosol] + 3.0575e-07 prot_Q9DBM2 [cytosol] + 3.0575e-07 prot_Q8VCH0 [cytosol] + pmet_MA-R00974 [peroxisome] → 2 acetyl-CoA [peroxisome] + eicosanoyl-CoA [peroxisome] + 2 H+ [peroxisome] + 2 H2O2 [peroxisome] + 2 NADH [peroxisome] | several | - | Acaa1b and Acox1 and Ehhadh | -
Beta Oxidation of Long Chain Fatty Acid (No3) | 1.4172e-06 prot_Q9R0H0 [cytosol] + 1.4172e-06 prot_P51660 [cytosol] + 1.4172e-06 prot_Q921H8 [cytosol] + pmet_MA-R00974 [peroxisome] → 2 acetyl-CoA [peroxisome] + eicosanoyl-CoA [peroxisome] + 2 H+ [peroxisome] + 2 H2O2 [peroxisome] + 2 NADH [peroxisome] | several | - | Acaa1a and Acox1 and Hsd17b4 | -
Beta Oxidation of Long Chain Fatty Acid (No4) | 1.4172e-06 prot_Q9R0H0 [cytosol] + 1.4172e-06 prot_P51660 [cytosol] + 1.4172e-06 prot_Q8VCH0 [cytosol] + pmet_MA-R00974 [peroxisome] → 2 acetyl-CoA [peroxisome] + eicosanoyl-CoA [peroxisome] + 2 H+ [peroxisome] + 2 H2O2 [peroxisome] + 2 NADH [peroxisome] | several | - | Acaa1b and Acox1 and Hsd17b4 | -
Fatty Acid Beta Oxidation (C24->C22), Peroxisomal (arm) | CoA + H2O + NAD+ + O2 + tetracosanoyl-CoA → pmet_MA-R05431 | peroxisome | - | (Acaa1a and Acox1 and Ehhadh and Hsd17b4) or (Acaa1b and Acox1 and Ehhadh and Hsd17b4) | -
Fatty Acid Beta Oxidation (C24->C22), Peroxisomal (No1) | 1.5288e-07 prot_Q9R0H0 [cytosol] + 1.5288e-07 prot_Q9DBM2 [cytosol] + 1.5288e-07 prot_P51660 [cytosol] + 1.5288e-07 prot_Q921H8 [cytosol] + pmet_MA-R05431 [peroxisome] → acetyl-CoA [peroxisome] + docosanoyl-CoA [peroxisome] + H+ [peroxisome] + H2O2 [peroxisome] + NADH [peroxisome] | several | - | Acaa1a and Acox1 and Ehhadh and Hsd17b4 | -
Fatty Acid Beta Oxidation (C22->C20), Peroxisomal (arm) | CoA + docosanoyl-CoA + H2O + NAD+ + O2 → pmet_MA-R05421 | peroxisome | - | (Acaa1a and Acox1 and Ehhadh and Hsd17b4) or (Acaa1b and Acox1 and Ehhadh and Hsd17b4) | -
Fatty Acid Beta Oxidation (C22->C20), Peroxisomal (No1) | 1.5288e-07 prot_Q9R0H0 [cytosol] + 1.5288e-07 prot_Q9DBM2 [cytosol] + 1.5288e-07 prot_P51660 [cytosol] + 1.5288e-07 prot_Q921H8 [cytosol] + pmet_MA-R05421 [peroxisome] → acetyl-CoA [peroxisome] + eicosanoyl-CoA [peroxisome] + H+ [peroxisome] + H2O2 [peroxisome] + NADH [peroxisome] | several | - | Acaa1a and Acox1 and Ehhadh and Hsd17b4 | -
Fatty Acid Beta Oxidation (C22->C20), Peroxisomal (No2) | 1.5288e-07 prot_Q9R0H0 [cytosol] + 1.5288e-07 prot_Q9DBM2 [cytosol] + 1.5288e-07 prot_P51660 [cytosol] + 1.5288e-07 prot_Q8VCH0 [cytosol] + pmet_MA-R05421 [peroxisome] → acetyl-CoA [peroxisome] + eicosanoyl-CoA [peroxisome] + H+ [peroxisome] + H2O2 [peroxisome] + NADH [peroxisome] | several | - | Acaa1b and Acox1 and Ehhadh and Hsd17b4 | -
Fatty Acid Beta Oxidation (C24->C22), Peroxisomal (No2) | 1.5288e-07 prot_Q9R0H0 [cytosol] + 1.5288e-07 prot_Q9DBM2 [cytosol] + 1.5288e-07 prot_P51660 [cytosol] + 1.5288e-07 prot_Q8VCH0 [cytosol] + pmet_MA-R05431 [peroxisome] → acetyl-CoA [peroxisome] + docosanoyl-CoA [peroxisome] + H+ [peroxisome] + H2O2 [peroxisome] + NADH [peroxisome] | several | - | Acaa1b and Acox1 and Ehhadh and Hsd17b4 | -
Beta Oxidation of Long Chain Fatty Acid (No2) | 1.5288e-07 prot_Q9R0H0 [cytosol] + 1.5288e-07 prot_Q9DBM2 [cytosol] + 1.5288e-07 prot_Q8VCH0 [cytosol] + pmet_MA-R01005 [peroxisome] → acetyl-CoA [peroxisome] + H+ [peroxisome] + H2O2 [peroxisome] + NADH [peroxisome] + tetracosanoyl-CoA [peroxisome] | several | - | Acaa1b and Acox1 and Ehhadh | -
Beta Oxidation of Long Chain Fatty Acid (No3) | 1.4172e-06 prot_Q9R0H0 [cytosol] + 1.4172e-06 prot_P51660 [cytosol] + 1.4172e-06 prot_Q921H8 [cytosol] + pmet_MA-R01005 [peroxisome] → acetyl-CoA [peroxisome] + H+ [peroxisome] + H2O2 [peroxisome] + NADH [peroxisome] + tetracosanoyl-CoA [peroxisome] | several | - | Acaa1a and Acox1 and Hsd17b4 | -
Beta Oxidation of Long Chain Fatty Acid (No4) | 1.4172e-06 prot_Q9R0H0 [cytosol] + 1.4172e-06 prot_P51660 [cytosol] + 1.4172e-06 prot_Q8VCH0 [cytosol] + pmet_MA-R01005 [peroxisome] → acetyl-CoA [peroxisome] + H+ [peroxisome] + H2O2 [peroxisome] + NADH [peroxisome] + tetracosanoyl-CoA [peroxisome] | several | - | Acaa1b and Acox1 and Hsd17b4 | -
Lecithin-Cholesterol Acyltransferase (No1) | cholesterol [extracellular] + PC-LD pool [extracellular] + 7.5075e-06 prot_P16301 [cytosol] → cholesterol-ester pool [extracellular] + 2-lysolecithin pool [extracellular] | several | - | Lcat | -
Long-Chain-Fatty-Acid---Coa Ligase (arm) | ATP + CoA + palmitolate → pmet_MA-R02310 | endoplasmic reticulum | - | Acsbg2 or Acsl1 or Acsl3 or Acsl4 or Acsl5 or Acsl6 or Slc27a2 | -
Long-Chain-Fatty-Acid---Coa Ligase (No1) | 4.6296e-05 prot_Q2XU92 [cytosol] + pmet_MA-R02310 [endoplasmic reticulum] → AMP [endoplasmic reticulum] + PPi [endoplasmic reticulum] + (2E)-hexadecenoyl-CoA [endoplasmic reticulum] | several | - | Acsbg2 | -
Long-Chain-Fatty-Acid---Coa Ligase (No2) | 4.6296e-05 prot_P41216 [cytosol] + pmet_MA-R02310 [endoplasmic reticulum] → AMP [endoplasmic reticulum] + PPi [endoplasmic reticulum] + (2E)-hexadecenoyl-CoA [endoplasmic reticulum] | several | - | Acsl1 | -
Long-Chain-Fatty-Acid---Coa Ligase (No3) | 4.6296e-05 prot_Q9CZW4 [cytosol] + pmet_MA-R02310 [endoplasmic reticulum] → AMP [endoplasmic reticulum] + PPi [endoplasmic reticulum] + (2E)-hexadecenoyl-CoA [endoplasmic reticulum] | several | - | Acsl3 | -
Long-Chain-Fatty-Acid---Coa Ligase (No4) | 4.6296e-05 prot_Q9QUJ7 [cytosol] + pmet_MA-R02310 [endoplasmic reticulum] → AMP [endoplasmic reticulum] + PPi [endoplasmic reticulum] + (2E)-hexadecenoyl-CoA [endoplasmic reticulum] | several | - | Acsl4 | -
Long-Chain-Fatty-Acid---Coa Ligase (No5) | 4.6296e-05 prot_Q8JZR0 [cytosol] + pmet_MA-R02310 [endoplasmic reticulum] → AMP [endoplasmic reticulum] + PPi [endoplasmic reticulum] + (2E)-hexadecenoyl-CoA [endoplasmic reticulum] | several | - | Acsl5 | -
Long-Chain-Fatty-Acid---Coa Ligase (No6) | 4.6296e-05 prot_Q91WC3 [cytosol] + pmet_MA-R02310 [endoplasmic reticulum] → AMP [endoplasmic reticulum] + PPi [endoplasmic reticulum] + (2E)-hexadecenoyl-CoA [endoplasmic reticulum] | several | - | Acsl6 | -
Long-Chain-Fatty-Acid---Coa Ligase (No7) | 4.6296e-05 prot_O35488 [cytosol] + pmet_MA-R02310 [endoplasmic reticulum] → AMP [endoplasmic reticulum] + PPi [endoplasmic reticulum] + (2E)-hexadecenoyl-CoA [endoplasmic reticulum] | several | - | Slc27a2 | -
Long-Chain-Fatty-Acid---Coa Ligase (arm) | ATP + CoA + 8 H+ + stearidonic acid → pmet_MA-R02313 | endoplasmic reticulum | - | Acsbg2 or Acsl1 or Acsl3 or Acsl4 or Acsl5 or Acsl6 or Slc27a2 | -
Long-Chain-Fatty-Acid---Coa Ligase (No1) | 4.6296e-05 prot_Q2XU92 [cytosol] + pmet_MA-R02313 [endoplasmic reticulum] → AMP [endoplasmic reticulum] + PPi [endoplasmic reticulum] + stearoyl-CoA [endoplasmic reticulum] | several | - | Acsbg2 | -
Long-Chain-Fatty-Acid---Coa Ligase (No2) | 4.6296e-05 prot_P41216 [cytosol] + pmet_MA-R02313 [endoplasmic reticulum] → AMP [endoplasmic reticulum] + PPi [endoplasmic reticulum] + stearoyl-CoA [endoplasmic reticulum] | several | - | Acsl1 | -
Long-Chain-Fatty-Acid---Coa Ligase (No3) | 4.6296e-05 prot_Q9CZW4 [cytosol] + pmet_MA-R02313 [endoplasmic reticulum] → AMP [endoplasmic reticulum] + PPi [endoplasmic reticulum] + stearoyl-CoA [endoplasmic reticulum] | several | - | Acsl3 | -
Long-Chain-Fatty-Acid---Coa Ligase (No4) | 4.6296e-05 prot_Q9QUJ7 [cytosol] + pmet_MA-R02313 [endoplasmic reticulum] → AMP [endoplasmic reticulum] + PPi [endoplasmic reticulum] + stearoyl-CoA [endoplasmic reticulum] | several | - | Acsl4 | -
Long-Chain-Fatty-Acid---Coa Ligase (No5) | 4.6296e-05 prot_Q8JZR0 [cytosol] + pmet_MA-R02313 [endoplasmic reticulum] → AMP [endoplasmic reticulum] + PPi [endoplasmic reticulum] + stearoyl-CoA [endoplasmic reticulum] | several | - | Acsl5 | -
Long-Chain-Fatty-Acid---Coa Ligase (No6) | 4.6296e-05 prot_Q91WC3 [cytosol] + pmet_MA-R02313 [endoplasmic reticulum] → AMP [endoplasmic reticulum] + PPi [endoplasmic reticulum] + stearoyl-CoA [endoplasmic reticulum] | several | - | Acsl6 | -
Long-Chain-Fatty-Acid---Coa Ligase (No7) | 4.6296e-05 prot_O35488 [cytosol] + pmet_MA-R02313 [endoplasmic reticulum] → AMP [endoplasmic reticulum] + PPi [endoplasmic reticulum] + stearoyl-CoA [endoplasmic reticulum] | several | - | Slc27a2 | -
Long-Chain-Fatty-Acid---Coa Ligase (arm) | ATP + CoA + linolenate → pmet_MA-R02314 | endoplasmic reticulum | - | Acsbg2 or Acsl1 or Acsl3 or Acsl4 or Acsl5 or Acsl6 or Slc27a2 | -
Long-Chain-Fatty-Acid---Coa Ligase (No1) | 4.6296e-05 prot_Q2XU92 [cytosol] + pmet_MA-R02314 [endoplasmic reticulum] → AMP [endoplasmic reticulum] + gamma-linolenoyl-CoA [endoplasmic reticulum] + PPi [endoplasmic reticulum] | several | - | Acsbg2 | -
RE3103R (arm) | gamma-linolenoyl-CoA + H+ + malonyl-CoA → pmet_MA-R03393 | endoplasmic reticulum | - | Elovl1 or Elovl2 or Elovl5 or Elovl6 | -
RE3103R (No1) | 0.00010288 prot_Q9JLJ5 [cytosol] + pmet_MA-R03393 [endoplasmic reticulum] → CO2 [endoplasmic reticulum] + CoA [endoplasmic reticulum] + 3-oxo-dihomo-gamma-linolenoyl-CoA [endoplasmic reticulum] | several | - | Elovl1 | -
RE3103R (No2) | 0.00010288 prot_Q9JLJ4 [cytosol] + pmet_MA-R03393 [endoplasmic reticulum] → CO2 [endoplasmic reticulum] + CoA [endoplasmic reticulum] + 3-oxo-dihomo-gamma-linolenoyl-CoA [endoplasmic reticulum] | several | - | Elovl2 | -
RE3103R (No3) | 0.00010288 prot_Q8BHI7 [cytosol] + pmet_MA-R03393 [endoplasmic reticulum] → CO2 [endoplasmic reticulum] + CoA [endoplasmic reticulum] + 3-oxo-dihomo-gamma-linolenoyl-CoA [endoplasmic reticulum] | several | - | Elovl5 | -
RE3103R (No4) | 0.00010288 prot_Q920L5 [cytosol] + pmet_MA-R03393 [endoplasmic reticulum] → CO2 [endoplasmic reticulum] + CoA [endoplasmic reticulum] + 3-oxo-dihomo-gamma-linolenoyl-CoA [endoplasmic reticulum] | several | - | Elovl6 | -
Long-Chain-Fatty-Acid---Coa Ligase (No2) | 4.6296e-05 prot_P41216 [cytosol] + pmet_MA-R02314 [endoplasmic reticulum] → AMP [endoplasmic reticulum] + gamma-linolenoyl-CoA [endoplasmic reticulum] + PPi [endoplasmic reticulum] | several | - | Acsl1 | -
Long-Chain-Fatty-Acid---Coa Ligase (No3) | 4.6296e-05 prot_Q9CZW4 [cytosol] + pmet_MA-R02314 [endoplasmic reticulum] → AMP [endoplasmic reticulum] + gamma-linolenoyl-CoA [endoplasmic reticulum] + PPi [endoplasmic reticulum] | several | - | Acsl3 | -
Long-Chain-Fatty-Acid---Coa Ligase (No4) | 4.6296e-05 prot_Q9QUJ7 [cytosol] + pmet_MA-R02314 [endoplasmic reticulum] → AMP [endoplasmic reticulum] + gamma-linolenoyl-CoA [endoplasmic reticulum] + PPi [endoplasmic reticulum] | several | - | Acsl4 | -
Long-Chain-Fatty-Acid---Coa Ligase (No5) | 4.6296e-05 prot_Q8JZR0 [cytosol] + pmet_MA-R02314 [endoplasmic reticulum] → AMP [endoplasmic reticulum] + gamma-linolenoyl-CoA [endoplasmic reticulum] + PPi [endoplasmic reticulum] | several | - | Acsl5 | -
Long-Chain-Fatty-Acid---Coa Ligase (No6) | 4.6296e-05 prot_Q91WC3 [cytosol] + pmet_MA-R02314 [endoplasmic reticulum] → AMP [endoplasmic reticulum] + gamma-linolenoyl-CoA [endoplasmic reticulum] + PPi [endoplasmic reticulum] | several | - | Acsl6 | -
Long-Chain-Fatty-Acid---Coa Ligase (No7) | 4.6296e-05 prot_O35488 [cytosol] + pmet_MA-R02314 [endoplasmic reticulum] → AMP [endoplasmic reticulum] + gamma-linolenoyl-CoA [endoplasmic reticulum] + PPi [endoplasmic reticulum] | several | - | Slc27a2 | -
Long-Chain-Acyl Coenzyme A Dehydrogenase (arm) | 3-oxooleoyl-CoA + CoA → pmet_MA-R02381 | mitochondria | - | (Acaa1a and Hadhb) or (Acaa1b and Hadhb) or (Acaa2 and Hadhb) | -
Long-Chain-Acyl Coenzyme A Dehydrogenase (No1) | 1.8769e-05 prot_Q99JY0 [cytosol] + 1.8769e-05 prot_Q921H8 [cytosol] + pmet_MA-R02381 [mitochondria] → acetyl-CoA [mitochondria] + palmitoleoyl-CoA [mitochondria] | several | - | Acaa1a and Hadhb | -
Long-Chain-Acyl Coenzyme A Dehydrogenase (No2) | 1.8769e-05 prot_Q99JY0 [cytosol] + 1.8769e-05 prot_Q8VCH0 [cytosol] + pmet_MA-R02381 [mitochondria] → acetyl-CoA [mitochondria] + palmitoleoyl-CoA [mitochondria] | several | - | Acaa1b and Hadhb | -
Long-Chain-Acyl Coenzyme A Dehydrogenase (No3) | 1.8769e-05 prot_Q8BWT1 [cytosol] + 1.8769e-05 prot_Q99JY0 [cytosol] + pmet_MA-R02381 [mitochondria] → acetyl-CoA [mitochondria] + palmitoleoyl-CoA [mitochondria] | several | - | Acaa2 and Hadhb | -
Long-Chain-Fatty-Acid- Coenzyme A Ligase (arm) | ATP + CoA + palmitolate → pmet_MA-R03273 | mitochondria | - | Acsl1 or Acsl3 or Acsl4 or Acsl5 or Acsl6 | -
Long-Chain-Fatty-Acid- Coenzyme A Ligase (No1) | 4.6296e-05 prot_P41216 [cytosol] + pmet_MA-R03273 [mitochondria] → AMP [mitochondria] + palmitoleoyl-CoA [mitochondria] + PPi [mitochondria] | several | - | Acsl1 | -
Long-Chain-Fatty-Acid- Coenzyme A Ligase (No2) | 4.6296e-05 prot_Q9CZW4 [cytosol] + pmet_MA-R03273 [mitochondria] → AMP [mitochondria] + palmitoleoyl-CoA [mitochondria] + PPi [mitochondria] | several | - | Acsl3 | -
Long-Chain-Fatty-Acid- Coenzyme A Ligase (No3) | 4.6296e-05 prot_Q9QUJ7 [cytosol] + pmet_MA-R03273 [mitochondria] → AMP [mitochondria] + palmitoleoyl-CoA [mitochondria] + PPi [mitochondria] | several | - | Acsl4 | -
Long-Chain-Fatty-Acid- Coenzyme A Ligase (No4) | 4.6296e-05 prot_Q8JZR0 [cytosol] + pmet_MA-R03273 [mitochondria] → AMP [mitochondria] + palmitoleoyl-CoA [mitochondria] + PPi [mitochondria] | several | - | Acsl5 | -
Long-Chain-Fatty-Acid- Coenzyme A Ligase (No5) | 4.6296e-05 prot_Q91WC3 [cytosol] + pmet_MA-R03273 [mitochondria] → AMP [mitochondria] + palmitoleoyl-CoA [mitochondria] + PPi [mitochondria] | several | - | Acsl6 | -
Long-Chain-Fatty-Acid- Coenzyme A Ligase (arm) | ATP + CoA + palmitolate → pmet_MA-R03274 | peroxisome | - | Acsl1 or Acsl3 or Acsl4 or Acsl5 or Acsl6 or Slc27a2 | -
Long-Chain-Fatty-Acid- Coenzyme A Ligase (No1) | 4.6296e-05 prot_P41216 [cytosol] + pmet_MA-R03274 [peroxisome] → AMP [peroxisome] + palmitoleoyl-CoA [peroxisome] + PPi [peroxisome] | several | - | Acsl1 | -
RE2913X (arm) | FAD + palmitoleoyl-CoA → pmet_MA-R03276 | peroxisome | - | Acox1 or Acox3 | -
RE2913X (No1) | 8.0051e-05 prot_Q9R0H0 [cytosol] + pmet_MA-R03276 [peroxisome] → FADH2 [peroxisome] + trans,cis-hexadeca-2,9-dienoyl-CoA [peroxisome] | several | - | Acox1 | -
RE2913X (reversible) (arm) | FADH2 + trans,cis-hexadeca-2,9-dienoyl-CoA → pmet_MA-R03276_REV | peroxisome | - | Acox1 or Acox3 | -
RE2913X (reversible) (No1) | 8.0051e-05 prot_Q9R0H0 [cytosol] + pmet_MA-R03276_REV [peroxisome] → FAD [peroxisome] + palmitoleoyl-CoA [peroxisome] | several | - | Acox1 | -
RE2913X (reversible) (No2) | 8.0051e-05 prot_Q9EPL9 [cytosol] + pmet_MA-R03276_REV [peroxisome] → FAD [peroxisome] + palmitoleoyl-CoA [peroxisome] | several | - | Acox3 | -
RE2913X (No2) | 8.0051e-05 prot_Q9EPL9 [cytosol] + pmet_MA-R03276 [peroxisome] → FADH2 [peroxisome] + trans,cis-hexadeca-2,9-dienoyl-CoA [peroxisome] | several | - | Acox3 | -
Long-Chain-Fatty-Acid- Coenzyme A Ligase (No2) | 4.6296e-05 prot_Q9CZW4 [cytosol] + pmet_MA-R03274 [peroxisome] → AMP [peroxisome] + palmitoleoyl-CoA [peroxisome] + PPi [peroxisome] | several | - | Acsl3 | -
Long-Chain-Fatty-Acid- Coenzyme A Ligase (No3) | 4.6296e-05 prot_Q9QUJ7 [cytosol] + pmet_MA-R03274 [peroxisome] → AMP [peroxisome] + palmitoleoyl-CoA [peroxisome] + PPi [peroxisome] | several | - | Acsl4 | -
Long-Chain-Fatty-Acid- Coenzyme A Ligase (No4) | 4.6296e-05 prot_Q8JZR0 [cytosol] + pmet_MA-R03274 [peroxisome] → AMP [peroxisome] + palmitoleoyl-CoA [peroxisome] + PPi [peroxisome] | several | - | Acsl5 | -
Long-Chain-Fatty-Acid- Coenzyme A Ligase (No5) | 4.6296e-05 prot_Q91WC3 [cytosol] + pmet_MA-R03274 [peroxisome] → AMP [peroxisome] + palmitoleoyl-CoA [peroxisome] + PPi [peroxisome] | several | - | Acsl6 | -
Long-Chain-Fatty-Acid- Coenzyme A Ligase (No6) | 4.6296e-05 prot_O35488 [cytosol] + pmet_MA-R03274 [peroxisome] → AMP [peroxisome] + palmitoleoyl-CoA [peroxisome] + PPi [peroxisome] | several | - | Slc27a2 | -
Acyl Coenzyme A Oxidase (No1) | cis,cis-myristo-5,8-dienoyl-CoA [mitochondria] + O2 [mitochondria] + 8.0051e-05 prot_Q9R0H0 [cytosol] → H2O2 [mitochondria] + trans-2-cis,cis-5,8-tetradecatrienoyl-CoA [mitochondria] | several | - | Acox1 | -
RE3110R (arm) | (6Z,9Z,12Z,15Z)-octadecatetraenoyl-CoA + H+ + malonyl-CoA → pmet_MA-R03399 | endoplasmic reticulum | - | Elovl1 or Elovl2 or Elovl5 or Elovl6 | -
RE3110R (No1) | 0.00010288 prot_Q9JLJ5 [cytosol] + pmet_MA-R03399 [endoplasmic reticulum] → CO2 [endoplasmic reticulum] + CoA [endoplasmic reticulum] + 3-keto-eicosa-8,11,14,17-all-cis-tetraenoyl-CoA [endoplasmic reticulum] | several | - | Elovl1 | -
RE3112R (No1) | H+ [endoplasmic reticulum] + NADPH [endoplasmic reticulum] + 3-keto-eicosa-8,11,14,17-all-cis-tetraenoyl-CoA [endoplasmic reticulum] + 3.8052e-06 prot_Q9JLJ5 [cytosol] → NADP+ [endoplasmic reticulum] + 3(S)-hydroxy-all-cis-8,11,14,17-eicosatetraenoyl-CoA [endoplasmic reticulum] | several | - | Elovl1 | -
RE3113R (No1) | 3(S)-hydroxy-all-cis-8,11,14,17-eicosatetraenoyl-CoA [endoplasmic reticulum] + 2.8461e-06 prot_Q9JLJ5 [cytosol] → H2O [endoplasmic reticulum] + eicosa-(2E,8Z,11Z,14Z,17Z)-pentaenoyl-CoA [endoplasmic reticulum] | several | - | Elovl1 | -
RE3106R (No1) | H+ [endoplasmic reticulum] + NADPH [endoplasmic reticulum] + eicosa-(2E,8Z,11Z,14Z,17Z)-pentaenoyl-CoA [endoplasmic reticulum] + 3.8052e-06 prot_Q9JLJ5 [cytosol] → (8Z,11Z,14Z,17Z)-eicosatetraenoyl-CoA [endoplasmic reticulum] + NADP+ [endoplasmic reticulum] | several | - | Elovl1 | -
RE3170R (arm) | (8Z,11Z,14Z,17Z)-eicosatetraenoyl-CoA + H+ + malonyl-CoA → pmet_MA-R03500 | endoplasmic reticulum | - | Elovl1 or Elovl2 or Elovl5 or Elovl6 | -
RE3170R (No1) | 0.00010288 prot_Q9JLJ5 [cytosol] + pmet_MA-R03500 [endoplasmic reticulum] → CO2 [endoplasmic reticulum] + CoA [endoplasmic reticulum] + 3-oxo-docosa-10,13,16,19-all-cis-tetraenoyl-CoA [endoplasmic reticulum] | several | - | Elovl1 | -
RE3171R (No1) | H+ [endoplasmic reticulum] + NADPH [endoplasmic reticulum] + 3-oxo-docosa-10,13,16,19-all-cis-tetraenoyl-CoA [endoplasmic reticulum] + 3.8052e-06 prot_Q9JLJ5 [cytosol] → NADP+ [endoplasmic reticulum] + 3(S)-hydroxy-docosa-10,13,16,19-all-cis-tetraenoyl-CoA [endoplasmic reticulum] | several | - | Elovl1 | -
RE3172R (No1) | 3(S)-hydroxy-docosa-10,13,16,19-all-cis-tetraenoyl-CoA [endoplasmic reticulum] + 2.8461e-06 prot_Q9JLJ5 [cytosol] → H2O [endoplasmic reticulum] + trans,cis,cis,cis,cis-2,10,13,16,19-docosapentaenoyl-CoA [endoplasmic reticulum] | several | - | Elovl1 | -
RE3169R (No1) | H+ [endoplasmic reticulum] + NADPH [endoplasmic reticulum] + trans,cis,cis,cis,cis-2,10,13,16,19-docosapentaenoyl-CoA [endoplasmic reticulum] + 3.8052e-06 prot_Q9JLJ5 [cytosol] → 10,13,16,19-docosatetraenoyl-CoA [endoplasmic reticulum] + NADP+ [endoplasmic reticulum] | several | - | Elovl1 | -
RE3174R (arm) | 10,13,16,19-docosatetraenoyl-CoA + H+ + malonyl-CoA → pmet_MA-R03516 | endoplasmic reticulum | - | Elovl1 or Elovl2 or Elovl5 or Elovl6 | -
RE3174R (No1) | 0.00010288 prot_Q9JLJ5 [cytosol] + pmet_MA-R03516 [endoplasmic reticulum] → CO2 [endoplasmic reticulum] + CoA [endoplasmic reticulum] + 3-oxo-tetracosa-12,15,18,21-all-cis-tetraenoyl-CoA [endoplasmic reticulum] | several | - | Elovl1 | -
RE3175R (No1) | H+ [endoplasmic reticulum] + NADPH [endoplasmic reticulum] + 3-oxo-tetracosa-12,15,18,21-all-cis-tetraenoyl-CoA [endoplasmic reticulum] + 3.8052e-06 prot_Q9JLJ5 [cytosol] → NADP+ [endoplasmic reticulum] + 3(S)-hydroxy-tetracosa-12,15,18,21-all-cis-tetraenoyl-CoA [endoplasmic reticulum] | several | - | Elovl1 | -
RE3155R (No1) | 3(S)-hydroxy-tetracosa-12,15,18,21-all-cis-tetraenoyl-CoA [endoplasmic reticulum] + 2.8461e-06 prot_Q9JLJ5 [cytosol] → H2O [endoplasmic reticulum] + 2-trans-9,12,15,18-all-cis-tetracosapentaenoyl-CoA [endoplasmic reticulum] | several | - | Elovl1 | -
RE3150R (No1) | H+ [endoplasmic reticulum] + NADPH [endoplasmic reticulum] + 2-trans-9,12,15,18-all-cis-tetracosapentaenoyl-CoA [endoplasmic reticulum] + 3.8052e-06 prot_Q9JLJ5 [cytosol] → NADP+ [endoplasmic reticulum] + Tetracosa-9,12,15,18-All-Cis-Tetraenoyl Coenzyme A [endoplasmic reticulum] | several | - | Elovl1 | -
RE3150R (reversible) (No1) | NADP+ [endoplasmic reticulum] + Tetracosa-9,12,15,18-All-Cis-Tetraenoyl Coenzyme A [endoplasmic reticulum] + 2.8461e-06 prot_Q9JLJ5 [cytosol] → H+ [endoplasmic reticulum] + NADPH [endoplasmic reticulum] + 2-trans-9,12,15,18-all-cis-tetracosapentaenoyl-CoA [endoplasmic reticulum] | several | - | Elovl1 | -
RE3155R (reversible) (No1) | H2O [endoplasmic reticulum] + 2-trans-9,12,15,18-all-cis-tetracosapentaenoyl-CoA [endoplasmic reticulum] + 2.8461e-06 prot_Q9JLJ5 [cytosol] → 3(S)-hydroxy-tetracosa-12,15,18,21-all-cis-tetraenoyl-CoA [endoplasmic reticulum] | several | - | Elovl1 | -
RE3176R (No1) | 3(S)-hydroxy-tetracosa-12,15,18,21-all-cis-tetraenoyl-CoA [endoplasmic reticulum] + 2.8461e-06 prot_Q9JLJ5 [cytosol] → H2O [endoplasmic reticulum] + trans,cis,cis,cis,cis-2,12,15,18,21-tetracosapentaenoyl-CoA [endoplasmic reticulum] | several | - | Elovl1 | -
RE3173R (No1) | H+ [endoplasmic reticulum] + NADPH [endoplasmic reticulum] + trans,cis,cis,cis,cis-2,12,15,18,21-tetracosapentaenoyl-CoA [endoplasmic reticulum] + 3.8052e-06 prot_Q9JLJ5 [cytosol] → 12,15,18,21-tetracosatetraenoyl-CoA [endoplasmic reticulum] + NADP+ [endoplasmic reticulum] | several | - | Elovl1 | -
RE3173R (reversible) (No1) | 12,15,18,21-tetracosatetraenoyl-CoA [endoplasmic reticulum] + NADP+ [endoplasmic reticulum] + 2.8461e-06 prot_Q9JLJ5 [cytosol] → H+ [endoplasmic reticulum] + NADPH [endoplasmic reticulum] + trans,cis,cis,cis,cis-2,12,15,18,21-tetracosapentaenoyl-CoA [endoplasmic reticulum] | several | - | Elovl1 | -